Purine catabolism in Enterococcus faecalis ATCC 35038
Subsystem of AGORA2 Enterococcus faecalis ATCC 35038, a genome-scale metabolic model of Enterococcus faecalis ATCC 35038, version 2.01. It holds 23 reactions and 30 genes.

- 5-amino-1-(5-phospho-D-ribosyl)imidazole-4-carboxylate + H+ => 5-amino-1-(5-phospho-D-ribosyl)imidazole + CO2 in the cytosol. 5aizc decarboxylase (EC 4.1.1.21), encoded by (WMK_RS11635 and (WMK_RS14115 or WMK_RS11630)) or (WMK_RS14115 or WMK_RS11630) or WMK_RS11635. MetaNetX MNXR81638.
- 5-Hydroxyisourate + H2O <=> 5-Hydroxy-2-oxo-4-ureido-2,5-dihydro-1H-imidazole-5-carboxylate + H+ in the cytosol. 5-Hydroxyisourate amidohydrolase, encoded by WMK_RS11290 or WP_010817937.1.
- 5-Hydroxy-2-oxo-4-ureido-2,5-dihydro-1H-imidazole-5-carboxylate + H+ => Allantoin + CO2 in the cytosol. 2-oxo-4-hydroxy-4-carboxy-5-ureidoimidazoline decarboxylase (EC 4.1.1.97), encoded by WP_002355939.1. MetaNetX MNXR81788.
- Allantoin + H2O => allantoate + H+ in the cytosol. allantoinase (EC 3.5.2.5), encoded by WMK_RS16540. MetaNetX MNXR81659.
- Adenosine + H2O + H+ => Inosine + Ammonium in the cytosol. Adenosine Deaminase (EC 3.5.4.4), encoded by WMK_RS04560 or WP_002356163.1. Rhea 24411; KEGG R01560; MetaNetX MNXR95432.
- Inosine + phosphate <=> Hypoxanthine + alpha-D-Ribose 1-phosphate in the cytosol. Purine-Nucleoside Phosphorylase (Inosine) (EC 2.4.2.1, 2.4.2.15), encoded by (WMK_RS04620 or WMK_RS04625) or (WP_002397670.1 or WP_002356180.1). Rhea 27649; KEGG R01863; MetaNetX MNXR103347.
- Deoxyinosine + phosphate <=> 2-Deoxy-D-ribose 1-phosphate + Hypoxanthine in the cytosol. Purine-Nucleoside Phosphorylase (Deoxyinosine) (EC 2.4.2.1, 2.4.2.4), encoded by (WMK_RS04620 or WMK_RS04625) or (WP_002356180.1 or WP_002397670.1). Rhea 27753; KEGG R02748; MetaNetX MNXR103348.
- 2-deoxyadenosine + phosphate <=> 2-Deoxy-D-ribose 1-phosphate + Adenine in the cytosol. Purine-Nucleoside Phosphorylase (Deoxyadenosine) (EC 2.4.2.1), encoded by (WMK_RS04620 or WMK_RS04625) or (WP_002397670.1 or WP_002356180.1). Rhea 27745; KEGG R02557; MetaNetX MNXR103344.
- Deoxyguanosine + phosphate <=> 2-Deoxy-D-ribose 1-phosphate + Guanine in the cytosol. Purine-Nucleoside Phosphorylase (Deoxyguanosine) (EC 2.4.2.1, 2.4.2.4), encoded by (WMK_RS04625 or WMK_RS04620) or (WP_002397670.1 or WP_002356180.1). Rhea 27741; KEGG R01969; MetaNetX MNXR103346.
- Guanine + H2O + H+ => Ammonium + Xanthine in the cytosol. Guanine Deaminase (EC 3.5.4.3), encoded by WP_002398028.1 or (WMK_RS04560 or WP_002356163.1). Rhea 14668; KEGG R01676; MetaNetX MNXR100464.
- H2O + Xanthine <=> 5-Ureido-4-imidazole carboxylate + H+ in the cytosol. Xanthine hydrolysis, encoded by WMK_RS16470 or WP_002397909.1 or WMK_RS07990.
- 5-Ureido-4-imidazole carboxylate + H2O + 2 H+ <=> 4-Amino-5-imidazolecarboxylic acid + CO2 + Ammonium in the cytosol. 5-Ureido-4-imidazole carboxylate hydrolase, encoded by WMK_RS06550 or WP_002364800.1.
- 5-Phospho-alpha-D-ribose 1-diphosphate + Xanthine => Diphosphate + Xanthosine 5-phosphate in the cytosol. xanthine phosphoribosyltransferase (EC 2.4.2.22, 2.4.2.8), encoded by (WP_002356260.1 or WMK_RS04980) or (WMK_RS14130 or WP_002356804.1). KEGG R02142; MetaNetX MNXR105243.
- H2O + NAD+ + Xanthine => H+ + NADH + Urate in the cytosol. Xanthine:NAD+ Oxidoreductase (EC 1.17.1.4), encoded by WMK_RS14835 and WMK_RS14835 and unknown gene. MetaNetX MNXR5348.
- phosphate + Urate-3-ribonucleoside <=> alpha-D-Ribose 1-phosphate + Urate in the cytosol. Urate-3-ribonucleoside:orthophosphate D-ribosyltransferase, encoded by WMK_RS04570 or WP_002356165.1.
- Nebularine + phosphate <=> Purine + alpha-D-Ribose 1-phosphate in the cytosol. Purine nucleoside:orthophosphate ribosyltransferase, encoded by WP_002356180.1 or WP_002397670.1.
- Guanosine + phosphate <=> Guanine + alpha-D-Ribose 1-phosphate in the cytosol. Purine-Nucleoside Phosphorylase (Guanosine) (EC 2.4.2.1, 2.4.2.15), encoded by (WMK_RS04625 or WMK_RS04620) or (WP_002397670.1 or WP_002356180.1). Rhea 13236; KEGG R02147; MetaNetX MNXR103345.
- Adenosine + H2O => Adenine + D-ribose in the cytosol. adenosine hydrolase (EC 3.2.2.8), encoded by WMK_RS12140 or WP_002397997.1. MetaNetX MNXR68287.
- N-Formimidoylglycine <=> 4-Imidazolone + H2O + H+ in the cytosol. N-Formiminoglycine hydroxylase, encoded by WMK_RS07990 or WMK_RS16470 or WP_002397909.1.
- H2O + IMP => Inosine + phosphate in the cytosol. 5-Nucleotidase (IMP) (EC 3.1.3.5, 3.1.3.99), encoded by WMK_RS03985. Rhea 27721; KEGG R01126; MetaNetX MNXR102030.
- H2O + Ureidoglycine <=> Ammonium + (-)-Ureidoglycolate in the cytosol. Ureidoglycine aminohydrolase (EC 3.5.3.26), encoded by WP_002364800.1 or WMK_RS06550. MetaNetX MNXR84385.
- NAD+ + (-)-Ureidoglycolate => H+ + NADH + Oxalureate in the cytosol. ureidoglycolate dehydrogenase (EC 1.1.1.154), encoded by WP_010708246.1 or WP_010708246.1. MetaNetX MNXR5296.
- NADP+ + (-)-Ureidoglycolate <=> H+ + NADPH + Oxalureate in the cytosol. (S)-urdglyc[c]:nad[c]P+ oxidoreductase (EC 1.1.1.154), encoded by WP_010708246.1 or WP_010708246.1. MetaNetX MNXR6856.

Genes: WMK_RS11635, WMK_RS14115, WMK_RS11630, WMK_RS11290, WP_010817937.1, WMK_RS04560, WP_002356163.1, WMK_RS12140, WP_002397997.1, WMK_RS16540, WP_002355939.1, WMK_RS07990, WMK_RS16470, WP_002397909.1, WP_002398028.1, WMK_RS03985, WP_002356180.1, WP_002397670.1, WMK_RS04620, WMK_RS04625, WMK_RS06550, WP_002364800.1, WP_010708246.1, WMK_RS04570, WP_002356165.1, WP_002356260.1, WMK_RS04980, WMK_RS14130, WP_002356804.1, WMK_RS14835